A KEGG organism pathway
Organism: Neisseria mucosa ATCC 19696 (Prokaryotes > Bacteria > Betaproteobacteria > Neisseria)
Derived from the reference map by orthology, which does not show that the pathway is active here.

## Reaction sequence 1 (genes listed for only part of it)
1. Pyruvate => (R)-2-Methylmalate. Reaction R07399. No gene is listed for this step.
2. (R)-2-Methylmalate <=> 2-Methylmaleate. (R)-2-Methylmalate <=> 2-Methylmaleate + H2O (R03896, EC 4.2.1.35). Catalysed by 3-isopropylmalate/(R)-2-methylmalate dehydratase large subunit: leuC (NM96_05890); 3-isopropylmalate/(R)-2-methylmalate dehydratase small subunit: leuD (NM96_05910).
3. 2-Methylmaleate <=> D-erythro-3-Methylmalate. 2-Methylmaleate + H2O <=> D-erythro-3-Methylmalate (R03898, EC 4.2.1.35). Catalysed by 3-isopropylmalate/(R)-2-methylmalate dehydratase large subunit: leuC; 3-isopropylmalate/(R)-2-methylmalate dehydratase small subunit: leuD.
4. D-erythro-3-Methylmalate <=> 2-Oxobutanoate. 2-Oxobutanoate + CO2 + NADH + H+ <=> D-erythro-3-Methylmalate + NAD+ (R00994, EC 1.1.1.85). Catalysed by 3-isopropylmalate dehydrogenase: leuB (NM96_05930).

## Further reactions
- Pyruvate => (S)-2-Acetolactate. (S)-2-Acetolactate + CO2 <=> 2 Pyruvate (R00226, EC 2.2.1.6). Catalysed by acetolactate synthase I/II/III large subunit: ilvB (NM96_09260); acetolactate synthase I/III small subunit: NM96_09265.
- Itaconate <=> Itaconyl-CoA. ATP + Itaconate + CoA <=> ADP + Orthophosphate + Itaconyl-CoA (R02404, EC 6.2.1.5). Catalysed by succinyl-CoA synthetase alpha subunit: NM96_06915; succinyl-CoA synthetase beta subunit: NM96_06920.

Name of this pathway: C5-Branched dibasic acid metabolism - Neisseria mucosa ATCC 19696
KEGG pathway nmj00660
Class: Metabolism > Carbohydrate metabolism
